Central Metabolism in Blastococcus endophyticus DSM 45413
Subsystem of EMBL GEMs Blastococcus endophyticus DSM 45413, a genome-scale metabolic model of Blastococcus endophyticus DSM 45413. It holds 6 reactions and 11 genes.
The model file names no subsystems; reactions are grouped by the subsystem or pathway that their identifiers have in BiGG, VMH, KEGG or MetaCyc, so a group may be only a fragment of its pathway.

1. Gamma-hydroxybutyrate dehydrogenase (NADPH), EC 1.1.1.-, 1.1.1.
   H+ + NADPH + Succinic semialdehyde <-> Gamma-hydroxybutyrate + NADP+  (cytosol)
   Genes: WP_091940295.1

2. Isobutyryl-CoA mutase, EC 5.4.99.13
   Butanoyl-CoA <-> Isobutyryl-CoA  (cytosol)
   Genes: WP_091939560.1 and WP_091941273.1

3. Inositol 2-dehydrogenase, EC 1.1.1.18
   Myo-Inositol + NAD+ -> H+ + NADH + 2-Inosose  (cytosol)
   Genes: WP_091939817.1 or WP_091945562.1

4. 3-oxoacid CoA-transferase (Succinyl-CoA: acetoacetate), EC 2.8.3.5
   Acetoacetate + Succinyl-CoA -> Acetoacetyl-CoA + Succinate  (cytosol)
   Genes: WP_091941442.1 and WP_091941444.1

5. Fumarate reductase / succinate dehydrogenase (irreversible) (periplasmic, membrane potential dissipating)
   Menaquinone 8 [cytosol] + Succinate [cytosol] + 2 H+ [periplasm] -> Fumarate [cytosol] + 2 H+ [cytosol] + Menaquinol 8 [cytosol]
   Genes: WP_091941979.1 and WP_091942359.1 and WP_091942360.1

6. Pyruvate,phosphate dikinase., EC 2.7.9.1
   ATP + Phosphate + Pyruvate -> AMP + H+ + Phosphoenolpyruvate + Diphosphate  (cytosol)
   Genes: WP_091940449.1

Genes: WP_091941979.1, WP_091942359.1, WP_091942360.1, WP_091940295.1, WP_091939560.1, WP_091941273.1, WP_091939817.1, WP_091945562.1, WP_091941442.1, WP_091941444.1, WP_091940449.1